GCF_000203855.3_ASM20385v3_genomic (zimmmermann-kogadeeva-group/GEMsembler): tetradecanoate biosynthesis (mitochondria)
Organism: an organism or community that the file does not name
42 reactions and 8 genes.

reaction | equation | compartment | EC | gene rule | PMID
rxn05329_c0: (3R)-3-Hydroxybutanoyl-[acyl-carrier-protein] hydro-lyase | (R)-3-Hydroxybutanoyl-[acyl-carrier protein] => H2O + But-2-enoyl-[acyl-carrier protein] | cytosol | 4.2.1.59, 4.2.1.58, 4.2.1.60, 4.2.1.61 | NC_004567.2_1522732_1523154 | -
rxn07981_c0: 3-hydroxyacyl-[acyl-carrier-protein] dehydratase (n-C4:0) | (R)-3-Hydroxyacyl-[acyl-carrier protein] <=> H2O + But-2-enoyl-[acyl-carrier protein] | cytosol | 4.2.1.59, 4.2.1.58, 4.2.1.60, 4.2.1.61 | NC_004567.2_1522732_1523154 | -
rxn05330_c0: (3R)-3-Hydroxybutanoyl-[acyl-carrier-protein] hydro-lyase | D-3-Hydroxyhexanoyl-[acp] <=> H2O + (2E)-Hexenoyl-[acp] | cytosol | 4.2.1.59, 4.2.1.58, 4.2.1.60, 4.2.1.61 | NC_004567.2_2655134_2654364 or NC_004567.2_1821907_1820633 or NC_004567.2_1522732_1523154 | -
rxn05357_c0: Hexanoyl-[acyl-carrier protein]:oxoacyl- and enoyl-reducing and thioester-hydrolysing) | H+ + NADPH + (2E)-Hexenoyl-[acp] => NADP + Hexanoyl-ACP | cytosol | 2.3.1.86, 2.3.1.85 | NC_004567.2_2655134_2654364 or NC_004567.2_1531312_1532061 | -
rxn05350_c0: hexanoyl-[acyl-carrier protein]:malonyl-[acyl-carrier-protein] C-acyltransferase (decarboxylating) | H+ + Hexanoyl-ACP + Malonyl-acyl-carrierprotein- => CO2 + 3-oxooctanoyl-acp + ACP | cytosol | 2.3.1.179, 2.3.1.41 | NC_004567.2_2655134_2654364 or NC_004567.2_1821907_1820633 or NC_004567.2_1526217_1527431 or NC_004567.2_562305_563258 or NC_004567.2_1523292_1524227 | -
rxn05332_c0: (3R)-3-Hydroxypalmitoyl-[acyl-carrier-protein] hydro-lyase | R-3-hydroxypalmitoyl-acyl-carrierprotein- <=> H2O + (2E)-Hexadecenoyl-[acp] | cytosol | 4.2.1.59, 4.2.1.58, 4.2.1.60, 4.2.1.61 | NC_004567.2_2655134_2654364 or NC_004567.2_1821907_1820633 or NC_004567.2_1522732_1523154 | -
rxn08393_c0: trans hexadecenoyl-[acp] reductase (NADPH, B-specific) | H+ + NADPH + (2E)-Hexadecenoyl-[acp] <=> NADP + Palmitoyl-ACP | cytosol | 1.3.1.10, 1.3.1.104, 1.3.1.39 | NC_004567.2_1531312_1532061 | -
rxn08001_c0: 3-oxoacyl-[acyl-carrier-protein] synthase (n-C18:0) | H+ + Malonyl-acyl-carrierprotein- + Palmitoyl-ACP => CO2 + ACP + 3-Oxooctadecanoyl-[acyl-carrier protein] | cytosol | 2.3.1.179, 2.3.1.41 | NC_004567.2_1526217_1527431 | -
rxn05333_c0: (3R)-3-Hydroxybutanoyl-[acyl-carrier-protein] hydro-lyase | (R)-3-Hydroxydecanoyl-[acyl-carrier protein] <=> H2O + (2E)-Decenoyl-[acp] | cytosol | 4.2.1.59, 4.2.1.58, 4.2.1.60, 4.2.1.61 | NC_004567.2_2655134_2654364 or NC_004567.2_1821907_1820633 or NC_004567.2_1522732_1523154 | -
rxn05334_c0: (3R)-3-Hydroxybutanoyl-[acyl-carrier-protein] hydro-lyase | (R)-3-Hydroxyoctanoyl-[acyl-carrier protein] => H2O + (2E)-Octenoyl-[acp] | cytosol | 4.2.1.59, 4.2.1.58, 4.2.1.60, 4.2.1.61 | NC_004567.2_2655134_2654364 or NC_004567.2_1821907_1820633 or NC_004567.2_1522732_1523154 | -
rxn05352_c0: Octanoyl-[acyl-carrier protein]:malonyl-CoA C-acyltransferase(decarboxylating, oxoacyl- and enoyl-reducing and thioester-hydrolysing) | H+ + NADPH + (2E)-Octenoyl-[acp] => NADP + Octanoyl-ACP | cytosol | 2.3.1.86, 2.3.1.85 | NC_004567.2_2655134_2654364 or NC_004567.2_1531312_1532061 | -
rxn05343_c0: Octanoyl-[acyl-carrier protein]:malonyl-[acyl-carrier-protein] C-acyltransferase (decarboxylating) | H+ + Octanoyl-ACP + Malonyl-acyl-carrierprotein- => CO2 + 3-oxodecanoyl-acp + ACP | cytosol | 2.3.1.179, 2.3.1.41 | NC_004567.2_2655134_2654364 or NC_004567.2_1821907_1820633 or NC_004567.2_1526217_1527431 or NC_004567.2_562305_563258 or NC_004567.2_1523292_1524227 | -
rxn08438_c0: fatty-acyl-ACP hydrolase | H2O + Octanoyl-ACP => H+ + ACP + octanoate | cytosol | 3.1.2.14 | - | -
rxn05335_c0: (3R)-3-Hydroxypalmitoyl-[acyl-carrier-protein] hydro-lyase | HMA <=> H2O + (2E)-Tetradecenoyl-[acp] | cytosol | 4.2.1.59, 4.2.1.58, 4.2.1.60, 4.2.1.61 | NC_004567.2_2655134_2654364 or NC_004567.2_1821907_1820633 or NC_004567.2_1522732_1523154 | -
rxn05344_c0: Tetradecanoyl-[acyl-carrier protein]:malonyl-[acyl-carrier-protein] C-acyltransferase (decarboxylating) | H+ + Myristoyl-ACP + Malonyl-acyl-carrierprotein- => CO2 + 3-oxohexadecanoyl-acp + ACP | cytosol | 2.3.1.179, 2.3.1.41 | NC_004567.2_2655134_2654364 or NC_004567.2_1821907_1820633 or NC_004567.2_1526217_1527431 or NC_004567.2_562305_563258 or NC_004567.2_1523292_1524227 | -
rxn05346_c0: butyryl-[acyl-carrier protein]:malonyl-[acyl-carrier-protein] C-acyltransferase (decarboxylating) | H+ + Butyryl-ACP + Malonyl-acyl-carrierprotein- => CO2 + 3-Oxohexanoyl-[acp] + ACP | cytosol | 2.3.1.179, 2.3.1.41 | NC_004567.2_2655134_2654364 or NC_004567.2_1821907_1820633 or NC_004567.2_1526217_1527431 or NC_004567.2_562305_563258 or NC_004567.2_1523292_1524227 | -
rxn05348_c0: Decanoyl-[acyl-carrier protein]:malonyl-[acyl-carrier-protein] C-acyltransferase (decarboxylating) | H+ + Decanoyl-ACP + Malonyl-acyl-carrierprotein- => CO2 + 3-oxododecanoyl-acp + ACP | cytosol | 2.3.1.179, 2.3.1.41 | NC_004567.2_2655134_2654364 or NC_004567.2_1821907_1820633 or NC_004567.2_1526217_1527431 or NC_004567.2_562305_563258 or NC_004567.2_1523292_1524227 | -
rxn05355_c0: Dodecanoyl-[acyl-carrier protein]: malonyl-CoA C-acyltransferase(decarboxylating, oxoacyl- and enoyl-reducing and thioester-hydrolysing) | H+ + NADPH + (2E)-Dodecenoyl-[acp] => NADP + Dodecanoyl-ACP | cytosol | 2.3.1.86, 2.3.1.85 | NC_004567.2_2655134_2654364 or NC_004567.2_1531312_1532061 | -
rxn05345_c0: dodecanoyl-[acyl-carrier-protein]:malonyl-[acyl-carrier-protein] C-acyltransferase (decarboxylating) | H+ + Dodecanoyl-ACP + Malonyl-acyl-carrierprotein- => CO2 + 3-oxotetradecanoyl-acp + ACP | cytosol | 2.3.1.179, 2.3.1.41 | NC_004567.2_2655134_2654364 or NC_004567.2_1821907_1820633 or NC_004567.2_1526217_1527431 or NC_004567.2_562305_563258 or NC_004567.2_1523292_1524227 | -
rxn06556_c0: Dodecanoyl-[acyl-carrier-protein] hydrolase | H2O + Dodecanoyl-ACP => H+ + ACP + ddca | cytosol | 3.1.2.21 | NC_004567.2_2990655_2988649 | -
rxn05995_c0: Acyl-[acyl-carrier protein]:NADP+ oxidoreductase (A-specific) | H+ + NADPH + trans-2,3-Dehydroacyl-[acyl-carrier protein] => NADP + Acyl-[acyl-carrier protein] | cytosol | 1.3.1.10, 1.3.1.104, 1.3.1.39 | NC_004567.2_1531312_1532061 | -
rxn06698_c0: (3R)-3-Hydroxypalmitoyl-[acyl-carrier protein] hydro-lyase | R-3-hydroxypalmitoyl-acyl-carrierprotein- <=> H2O + 2-Hexadecenoyl-[acyl-carrier protein] | cytosol | 4.2.1.59, 4.2.1.58, 4.2.1.60, 4.2.1.61 | NC_004567.2_1522732_1523154 | -
rxn07976_c0: 3-hydroxyacyl-[acyl-carrier-protein] dehydratase (n-C12:1) | (R)-3-hydroxy-cis-dodec-5-enoyl-[acyl-carrier protein] => H2O + trans-3-cis-5-dodecenoyl-[acyl-carrier protein] | cytosol | 4.2.1.59, 4.2.1.58, 4.2.1.60, 4.2.1.61 | NC_004567.2_1522732_1523154 | -
rxn07977_c0: 3-hydroxyacyl-[acyl-carrier-protein] dehydratase (n-C14:1) | (R)-3-hydroxy-cis-myristol-7-eoyl-[acyl-carrier protein] => H2O + trans-3-cis-7-myristoleoyl-[acyl-carrier protein] | cytosol | 4.2.1.59, 4.2.1.58, 4.2.1.60, 4.2.1.61 | NC_004567.2_1522732_1523154 | -
rxn07978_c0: 3-hydroxyacyl-[acyl-carrier-protein] dehydratase (n-C16:1) | (R)-3-hydroxy-cis-palm-9-eoyl-[acyl-carrier protein] => H2O + trans-3-cis-9-palmitoleoyl-[acyl-carrier protein] | cytosol | 4.2.1.59, 4.2.1.58, 4.2.1.60, 4.2.1.61 | NC_004567.2_1522732_1523154 | -
rxn07979_c0: 3-hydroxyacyl-[acyl-carrier-protein] dehydratase (n-C18:0) | R-3-Hydroxyoctadecanoyl-acyl-carrierprotein- => H2O + trans-octadec-2-enoyl-[acyl-carrier protein] | cytosol | 4.2.1.59, 4.2.1.58, 4.2.1.60, 4.2.1.61 | NC_004567.2_1522732_1523154 | -
rxn07980_c0: 3-hydroxyacyl-[acyl-carrier-protein] dehydratase (n-C18:1) | (R)-3-hydroxy-cis-vacc-11-enoyl-[acyl-carrier protein] => H2O + trans-3-cis-11-vacceoyl-[acyl-carrier protein] | cytosol | 4.2.1.59, 4.2.1.58, 4.2.1.60, 4.2.1.61 | NC_004567.2_1522732_1523154 | -
rxn07997_c0: 3-oxoacyl-[acyl-carrier-protein] synthase (n-C12:1) | H+ + Malonyl-acyl-carrierprotein- + cis-dec-3-enoyl-[acyl-carrier protein] => CO2 + ACP + 3-oxo-cis-dodec-5-enoyl-[acyl-carrier protein] | cytosol | 2.3.1.179, 2.3.1.41 | NC_004567.2_1526217_1527431 | -
rxn07998_c0: 3-oxoacyl-[acyl-carrier-protein] synthase (n-C14:1) | H+ + Malonyl-acyl-carrierprotein- + cis-dodec-5-enoyl-[acyl-carrier protein] => CO2 + ACP + 3-oxo-cis-myristol-7-eoyl-[acyl-carrier protein] | cytosol | 2.3.1.179, 2.3.1.41 | NC_004567.2_1526217_1527431 | -
rxn08000_c0: 3-oxoacyl-[acyl-carrier-protein] synthase (n-C16:1) | H+ + Malonyl-acyl-carrierprotein- + Tetradecenoyl-ACP => CO2 + ACP + 3-oxo-cis-palm-9-eoyl-[acyl-carrier protein] | cytosol | 2.3.1.179, 2.3.1.41 | NC_004567.2_1526217_1527431 | -
rxn08002_c0: 3-oxoacyl-[acyl-carrier-protein] synthase (n-C18:1) | H+ + Malonyl-acyl-carrierprotein- + Hexadecenoyl-ACP => CO2 + ACP + 3-oxo-cis-vacc-11-enoyl-[acyl-carrier protein] | cytosol | 2.3.1.179, 2.3.1.41 | NC_004567.2_1526217_1527431 | -
rxn08433_c0: fatty-acyl-ACP hydrolase | H2O + Decanoyl-ACP => H+ + ACP + Decanoate | cytosol | 3.1.2.14 | - | -
rxn08434_c0: fatty-acyl-ACP hydrolase | H2O + Myristoyl-ACP => H+ + ACP + Myristic acid | cytosol | 3.1.2.14 | - | -
rxn09456_c0: fatty-acyl-ACP hydrolase | H2O + Octadecanoyl-ACP => H+ + ACP + ocdca | cytosol | 3.1.2.14 | - | -
rxn13667_c0: b-ketoacyl synthetase (Iso-C14:0) | 12 H+ + 8 NADPH + 4 Malonyl-acyl-carrierprotein- + Iso-C6:0 ACP => 4 H2O + 4 CO2 + 8 NADP + 4 ACP + Iso-C14:0 ACP | cytosol | 2.3.1.179, 2.3.1.41 | NC_004567.2_1526217_1527431 | -
rxn13668_c0: b-ketoacyl synthetase (Iso-C15:0) | 12 H+ + 8 NADPH + 4 Malonyl-acyl-carrierprotein- + Iso-C7:0 ACP => 4 H2O + 4 CO2 + 8 NADP + 4 ACP + iso-C15:0 ACP | cytosol | 2.3.1.179, 2.3.1.41 | NC_004567.2_1526217_1527431 | -
rxn13669_c0: b-ketoacyl synthetase (C15:0) | 15 H+ + 10 NADPH + 5 Malonyl-acyl-carrierprotein- + Fatty Acid (n-C5:0 ACP) => 5 H2O + 5 CO2 + 10 NADP + 5 ACP + pentadecanoyl-ACP (n-C15:0ACP) | cytosol | 2.3.1.179, 2.3.1.41 | NC_004567.2_1526217_1527431 | -
rxn13671_c0: b-ketoacyl synthetase (Iso-C16:0) | 15 H+ + 10 NADPH + 5 Malonyl-acyl-carrierprotein- + Iso-C6:0 ACP => 5 H2O + 5 CO2 + 10 NADP + 5 ACP + Iso-C16:0 ACP | cytosol | 2.3.1.179, 2.3.1.41 | NC_004567.2_1526217_1527431 | -
rxn13673_c0: b-ketoacyl synthetase (C17:0) | 18 H+ + 12 NADPH + 6 Malonyl-acyl-carrierprotein- + Fatty Acid (n-C5:0 ACP) => 6 H2O + 6 CO2 + 12 NADP + 6 ACP + heptadecanoyl-ACP (n-C17:0ACP) | cytosol | 2.3.1.179, 2.3.1.41 | NC_004567.2_1526217_1527431 | -
rxn27984_c0: MALONYL-ACPDECARBOX-RXN | H+ + Malonyl-acyl-carrierprotein- => CO2 + Acetyl-ACP | cytosol | 2.3.1.179, 2.3.1.41 | NC_004567.2_1526217_1527431 | -
rxn05347_c0: Acyl-[acyl-carrier-protein]:malonyl-[acyl-carrier-protein] C-acyltransferase (decarboxylating) | H+ + Malonyl-acyl-carrierprotein- + Acetyl-ACP => CO2 + Acetoacetyl-ACP + ACP | cytosol | 2.3.1.179, 2.3.1.41 | NC_004567.2_2655134_2654364 or NC_004567.2_1821907_1820633 or NC_004567.2_1526217_1527431 or NC_004567.2_562305_563258 or NC_004567.2_1523292_1524227 | -
rxn34724_c0: RXN-9548 | H2O + Stearoyl-[acyl-carrier protein] => H+ + ACP + ocdca | cytosol | 3.1.2.14 | - | -

Genes: NC_004567.2_1522732_1523154, NC_004567.2_2655134_2654364, NC_004567.2_1821907_1820633, NC_004567.2_1526217_1527431, NC_004567.2_562305_563258, NC_004567.2_1523292_1524227, NC_004567.2_1531312_1532061, NC_004567.2_2990655_2988649